Sulfur metabolism in Corynebacterium singulare
Subsystem of 161899.3 (emmamglass/ProbioticsAndWomensHealth), a genome-scale metabolic model of Corynebacterium singulare. It holds 6 reactions and 10 genes.
The model file names no subsystems; reactions are grouped by the subsystem or pathway that their identifiers have in BiGG, VMH, KEGG or MetaCyc, so a group may be only a fragment of its pathway.
The model names genes by KEGG entries, such as bri:FDF13_08965. These are probably homologs, not this organism's own genes.

1. thiosulfate:cyanide sulfurtranserase, EC 2.8.1.1
   HCN + H2S2O3 ⇌ Thiocyanate + Sulfite + H+  (cytosol)
   Genes: bri:FDF13_08965 or csx:CSING_11955 or csx:CSING_03045

2. Phosphoadenylyl-Sulfate Reductase (Thioredoxin), EC 1.8.4.8
   3-phosphoadenylylsulfate + trdrd ⇌ Adenosine 3-5-bisphosphate + H+ + Sulfite + trdox  (cytosol)
   Genes: csx:CSING_12080 or chm:B842_11760

3. Sulfite Reductase (Ferredoxin), EC 1.8.7.1
   6 Reducedferredoxin + 6 H+ + Sulfite ⇌ H2S + 6 Oxidizedferredoxin + 3 H2O  (cytosol)
   Genes: csx:CSING_03705 or csx:CSING_12090

4. alkanesulfonate, reduced-FMN:oxygen oxidoreductase, EC 1.14.14.5
   Alkanesulfonate + O2 + FMNH2 ⇌ H2O + FMN + Sulfite + RCHO  (cytosol)
   Genes: csx:CSING_07660

5. 3'-Phospho-5'-Adenylyl Sulfate 3'-Phosphohydrolase, EC 3.1.3.7
   H2O + 3-phosphoadenylylsulfate → APS + Phosphate  (cytosol)
   Genes: csx:CSING_08330 or csx:CSING_04455

6. rxn40040_c
   5 H2O + 8 Cytochrome c3+ + H2S2O3 ⇌ 2 Sulfate + 11 H+ + 8 Cytochrome c2+  (cytosol)

Genes: bri:FDF13_08965, csx:CSING_11955, csx:CSING_03045, csx:CSING_12080, chm:B842_11760, csx:CSING_03705, csx:CSING_12090, csx:CSING_08330, csx:CSING_04455, csx:CSING_07660